AGORA2 Acinetobacter lwoffii WJ10621: Sulfur metabolism
Organism: Acinetobacter lwoffii WJ10621
9 reactions and 9 genes.

- Menaquinol 8 + Phosphoadenosine phosphosulfate => 2 H+ + Menaquinone 8 + adenosine 3,5-bismonophosphate(4-) + Sulfite in the cytosol. Adenosine phosphosulfate reductase (Menaquinol) (EC 1.8.4.8), encoded by 1046625.3.1813_12.peg.
- 5 H+ + 3 NADPH + Sulfite => 3 H2O + Hydrogen sulfide + 3 NADP+ in the cytosol. sulfite reductase (NADPH2) (EC 1.8.1.2), encoded by 1046625.3.1772_14.peg or 1046625.3.3004_14.peg.
- Hydrogen sulfide + 2 O2 => 2 H+ + sulfate in the cytosol. Hydrogen sulfide oxidation, no gene assigned.
- ATP + GTP + H2O + sulfate => 5-adenylyl sulfate(2-) + GDP + phosphate + Diphosphate in the cytosol. Sulfate adenyltransferase (EC 2.7.7.4), encoded by 1046625.3.peg.1996 or 1046625.3.peg.1997.
- 4 H2O + O2 + 4 Sulfur => 2 Hydrogen sulfide + 4 H+ + 2 Sulfite in the cytosol. sulfur:oxygen oxidoreductase (hydrogen-sulfide- and sulfite-forming), no gene assigned.
- 2-Oxoglutarate + O2 + Taurine => Aminoacetaldehyde + CO2 + H+ + Sulfite + Succinate in the cytosol. Taurine dioxygenase (EC 1.14.11.17), encoded by g.23426.CDS.2658.
- Reduced FMN + O2 + Taurine => Aminoacetaldehyde + FMN + H2O + H+ + Sulfite in the cytosol. FMN-dependent monooxygenase taurine, encoded by g.23426.CDS.2393.
- H2O + Phosphoadenosine phosphosulfate + Reduced thioredoxin => AMP + 2 H+ + phosphate + Sulfite + Oxidized thioredoxin in the cytosol. AMP,sulfite:thioredoxin-disulfide oxidoreductase(adenosine-5-phosphosulfate-forming) (EC 1.8.4.10), encoded by g.23426.CDS.1700 and g.23426.CDS.1700.
- H+ + NADPH + Oxidized thioredoxin <=> NADP+ + Reduced thioredoxin in the cytosol. Thioredoxin reductase (EC 1.8.1.9), encoded by g.23426.CDS.1490.

Genes: 1046625.3.1813_12.peg, g.23426.CDS.1700, 1046625.3.peg.1996, 1046625.3.peg.1997, 1046625.3.1772_14.peg, 1046625.3.3004_14.peg, g.23426.CDS.2658, g.23426.CDS.2393, g.23426.CDS.1490